Cardiolipin Biosynthesis CL(16:1(9Z)/16:1(9Z)/20:2(11Z,14Z)/20:3(11Z,14Z,17Z)) (SMP0284127)

Organism: Mus musculus
Category: Metabolite Pathway / Metabolic

Summary:
Cardiolipin (CL) is an important component of the inner mitochondrial membrane where it constitutes about 20% of the total lipid composition. It is essential for the optimal function of numerous enzymes that are involved in mitochondrial energy metabolism (Wikipedia). Cardiolipin biosynthesis occurs mainly in the mitochondria, but there also exists an alternative synthesis route for CDP-diacylglycerol that takes place in the endoplasmic reticulum. This second route may supplement this pathway. All membrane-localized enzymes are coloured dark green in the image. First, dihydroxyacetone phosphate (or glycerone phosphate) from glycolysis is used by the cytosolic enzyme glycerol-3-phosphate dehydrogenase [NAD(+)] to synthesize sn-glycerol 3-phosphate. Second, the mitochondrial outer membrane enzyme glycerol-3-phosphate acyltransferase esterifies an acyl-group to the sn-1 position of sn-glycerol 3-phosphate to form 1-acyl-sn-glycerol 3-phosphate (lysophosphatidic acid or LPA). Third, the enzyme 1-acyl-sn-glycerol-3-phosphate acyltransferase converts LPA into phosphatidic acid (PA or 1,2-diacyl-sn-glycerol 3-phosphate) by esterifying an acyl-group to the sn-2 position of the glycerol backbone. PA is then transferred to the inner mitochondrial membrane to continue cardiolipin synthesis. Fourth, magnesium-dependent phosphatidate cytidylyltransferase catalyzes the conversion of PA into CDP-diacylglycerol. Fifth, CDP-diacylglycerol--glycerol-3-phosphate 3-phosphatidyltransferase synthesizes phosphatidylglycerophosphate (PGP). Sixth, phosphatidylglycerophosphatase and protein-tyrosine phosphatase dephosphorylates PGP to form phosphatidylglycerol (PG). Last, cardiolipin synthase catalyzes the synthesis of cardiolipin by transferring a phosphatidyl group from a second CDP-diacylglycerol to PG. It requires a divalent metal cation cofactor.

Reactions among these elements:
1. Dihydroxyacetone phosphate + NADH => Glycerol 3-phosphate + NAD; catalyst: Glycerol-3-phosphate dehydrogenase [NAD(+)], cytoplasmic (Gpd1)
2. Palmitoleyl-CoA + Glycerol 3-phosphate => Coenzyme A + LysoPA(16:1(9Z)/0:0); catalyst: Glycerol-3-phosphate acyltransferase (Gpam), glycerol-3-phosphate acyltransferase
3. LysoPA(16:1(9Z)/0:0) + Palmitoleyl-CoA => PA(16:1(9Z)/16:1(9Z)) + Coenzyme A; catalyst: 1-Acyl-sn-glycerol-3-phosphate acyltransferase epsilon (Agpat5)
4. Cytidine triphosphate + PA(16:1(9Z)/16:1(9Z)) => Pyrophosphate + CDP-DG(16:1(9Z)/16:1(9Z)); catalyst: Phosphatidate cytidylyltransferase 2 (Cds2)
5. CDP-DG(16:1(9Z)/16:1(9Z)) + Glycerol 3-phosphate => PGP(16:1(9Z)/16:1(9Z)) + Cytidine monophosphate; catalyst: CDP-diacylglycerol--glycerol-3-phosphate 3-phosphatidyltransferase, mitochondrial (Pgs1)

Proteins:
Glycerol-3-phosphate dehydrogenase [NAD(+)], cytoplasmic (Gpd1, P13707); Glycerol-3-phosphate dehydrogenase [NAD(+)], cytoplasmic (Gpd1, Q5DTS5); 1-Acyl-sn-glycerol-3-phosphate acyltransferase epsilon (Agpat5, Q9D1E8); 1-acyl-sn-glycerol-3-phosphate acyltransferase epsilon (Agpat5, Q8CGN6); Phosphatidate cytidylyltransferase 2 (Cds2, Q99L43); Phosphatidate cytidylyltransferase 2 (Cds2, Q6NSU1); CDP-diacylglycerol--glycerol-3-phosphate 3-phosphatidyltransferase, mitochondrial (Pgs1, Q8BHF7); CDP-diacylglycerol--glycerol-3-phosphate 3-phosphatidyltransferase, mitochondrial (Pgs1, Q8R4R7); Phosphatidylglycerophosphatase and protein-tyrosine phosphatase 1 (Ptpmt1, Q66GT5); Phosphatidylglycerophosphatase and protein-tyrosine phosphatase 1 (Ptpmt1, Q9D622); Glycerol-3-phosphate acyltransferase; Cardiolipin synthase

Genes in the diagram:
Gpam, Crls1

Metabolites:
CDP-DG(16:1(9Z)/16:1(9Z)); Coenzyme A; Cytidine monophosphate; Cytidine triphosphate; Dihydroxyacetone phosphate; Glycerol 3-phosphate; Hydrogen Ion; LysoPA(16:1(9Z)/0:0); NAD; NADH; PA(16:1(9Z)/16:1(9Z)); Palmitoleyl-CoA; PG(16:0/16:0); PGP(16:1(9Z)/16:1(9Z)); Phosphate; Pyrophosphate; Water

References:
PMID 3027100, PMID 3755721, PMID 3015943, PMID 1721057, PMID 16682971, PMID 16141072